Carbohydrate Metabolism in an organism or community that the file does not name
Subsystem of SRR9220579.asm1 (Gibbons-Lab/2021_microbiome_course_data), a genome-scale metabolic model of an organism or community that the file does not name. It holds 10 reactions and 8 genes.
The model file names no subsystems; reactions are grouped by the subsystem or pathway that their identifiers have in BiGG, VMH, KEGG or MetaCyc, so a group may be only a fragment of its pathway.

1. 6-phospho-beta-galactosidase
   H2O + Lactose-6-phosphate <-> D-Galactose 6-phosphate + Beta-D-Glucose  (cytosol)
   Genes: k141_200_25

2. ATP D-glucose 6-phosphotransferase
   ATP + Beta-D-Glucose -> ADP + Beta D glucose 6 phosphate + H+  (cytosol)
   Genes: k141_1777_30

3. Arbutin 6-phosphate glucohydrolase
   Arbutin 6-phosphate + H2O -> Beta D glucose 6 phosphate + Hydroquinone  (cytosol)
   Genes: k141_333_10

4. Acetate CoA ligase AMP-forming
   Acetate + ATP -> Acetyl adenylate + Diphosphate  (cytosol)
   Genes: k141_697_25

5. Acetyl adenylate CoA ligase AMP-forming
   Acetyl adenylate + CoA <-> Acetyl-CoA + AMP  (cytosol)
   Genes: k141_697_25

6. Hexokinase (D-glucose:ATP)
   ATP + D-Glucose -> ADP + D-Glucose 6-phosphate + H+  (cytosol)
   Genes: k141_1777_30

7. Hexokinase (D-fructose:ATP)
   ATP + D-Fructose -> ADP + D-Fructose 6-phosphate + H+  (cytosol)
   Genes: k141_1398_4

8. NAD synthase (nh3)
   ATP + Deamino-NAD+ + Ammonium -> AMP + NAD+ + Diphosphate + H+  (cytosol)
   Genes: k141_697_89

9. Ribokinase reversible
   ATP + D-Ribose -> ADP + Alpha-D-Ribose 5-phosphate + H+  (cytosol)
   Genes: k141_418_6

10. Tagatose-6-phosphate kinase
   ATP + D-Tagatose 6-phosphate -> ADP + D-Tagatose 1,6-biphosphate + H+  (cytosol)
   Genes: k141_982_22

Genes: k141_200_25, k141_697_25, k141_333_10, k141_1777_30, k141_1398_4, k141_697_89, k141_418_6, k141_982_22